AGORA2 Staphylococcus sp HGB0015: Inositol phosphate metabolism
Organism: Staphylococcus sp HGB0015
3 reactions and 1 gene.

1. Myo-Inositol 1-Phosphatase (MI1PP), EC 3.1.3.25
   H2O + 1D-myo-inositol 1-phosphate(2-) => myo-inositol + phosphate  (cytosol)
   Genes: HMPREF1208_RS02500
   Rhea 27673; KEGG R01185; MetaNetX MNXR101570

2. Myo-Inositol 3-Phosphatase (MI3PP), EC 3.1.3.25
   H2O + 1D-myo-inositol 3-phosphate(2-) => myo-inositol + phosphate  (cytosol)
   Genes: HMPREF1208_RS02500
   Rhea 30742; KEGG R01187; MetaNetX MNXR101574

3. Myo-Inositol 4-Phosphatase (MI4PP), EC 3.1.3.25
   H2O + 1D-myo-inositol 4-phosphate(2-) => myo-inositol + phosphate  (cytosol)
   Genes: HMPREF1208_RS02500
   Rhea 30738; KEGG R01186; MetaNetX MNXR101579